Sphingolipid metabolism in Streptomyces leeuwenhoekii
Subsystem of 1437453.6 (emmamglass/ProbioticsAndWomensHealth), a genome-scale metabolic model of Streptomyces leeuwenhoekii. It holds 6 reactions and 21 genes.
The model file names no subsystems; reactions are grouped by the subsystem or pathway that their identifiers have in BiGG, VMH, KEGG or MetaCyc, so a group may be only a fragment of its pathway.
Gene identifiers with a prefix, such as bpla:bpln_1g01160, appear to be sequence matches in KEGG and can belong to other species.

1. R06099 (rxn15402_c), EC 3.2.1.23
   LacCer + H2O <=> alpha-D-Galactose + Glucocerebroside  (cytosol)
   Genes: bpla:bpln_1g01160 or grc:GI584_08315 or tth:TT_P0220 or sle:sle_13330 or pox:MB84_27025 or sle:sle_05330 or fgg:FSB75_17425 or pms:KNP414_06207 or gma:AciX8_3725

2. D-Glucosyl-N-acylsphingosine glucohydrolase (rxn15218_c), EC 3.2.1.45
   H2O + Glucocerebroside <=> Ceramide + ALPHA-D-GLUCOSE  (cytosol)
   Genes: sle:sle_62120

3. N-Acylsphingosine amidohydrolase (rxn15216_c), EC 3.5.1.23
   Ceramide + H2O <=> Sphingoid + Fatty acid  (cytosol)
   Genes: nfr:ERS450000_03561

4. Digalactosylceramide galactohydrolase (rxn33707_c), EC 3.2.1.22
   Digalactosylceramide + H2O <=> beta D-Galactose + Cerebroside  (cytosol)
   Genes: sle:sle_08850 or mcab:HXZ27_03205 or svl:Strvi_2248 or sle:sle_10440

5. Acylneuraminyl hydrolase (rxn15443_c), EC 3.2.1.18
   Cerebroside + 5-acetamido-3,5-dideoxy-D-glycero-beta-D-galacto-non-2-ulopyranosonate <=> GM4 + H2O  (cytosol)
   Genes: aori:SD37_15670 or tbw:NCTC13354_01304 or camu:CA2015_0731 or sle:sle_12050

6. Sulfatide sulfohydrolase (rxn06798_c), EC 3.1.6.1, 3.1.6.8
   Sulfatide + H2O <=> Sulfate + H+ + Cerebroside  (cytosol)
   Genes: vir:X953_15095 or vbs:EGM51_04760

Genes: nfr:ERS450000_03561, bpla:bpln_1g01160, grc:GI584_08315, tth:TT_P0220, sle:sle_13330, pox:MB84_27025, sle:sle_05330, fgg:FSB75_17425, pms:KNP414_06207, gma:AciX8_3725, aori:SD37_15670, tbw:NCTC13354_01304, camu:CA2015_0731, sle:sle_12050, sle:sle_08850, mcab:HXZ27_03205, svl:Strvi_2248, sle:sle_10440, sle:sle_62120, vir:X953_15095, vbs:EGM51_04760